Cardiolipin Biosynthesis CL(22:5(7Z,10Z,13Z,16Z,19Z)/14:0/20:3(11Z,14Z,17Z)/22:5(4Z,7Z,10Z,13Z,16Z)) (SMP0673696)

Organism: Rattus norvegicus
Category: Metabolite Pathway / Metabolic

Description
Cardiolipin (CL) is an important component of the inner mitochondrial membrane where it constitutes about 20% of the total lipid composition. It is essential for the optimal function of numerous enzymes that are involved in mitochondrial energy metabolism (Wikipedia). Cardiolipin biosynthesis occurs mainly in the mitochondria, but there also exists an alternative synthesis route for CDP-diacylglycerol that takes place in the endoplasmic reticulum. This second route may supplement this pathway. All membrane-localized enzymes are coloured dark green in the image. First, dihydroxyacetone phosphate (or glycerone phosphate) from glycolysis is used by the cytosolic enzyme glycerol-3-phosphate dehydrogenase [NAD(+)] to synthesize sn-glycerol 3-phosphate. Second, the mitochondrial outer membrane enzyme glycerol-3-phosphate acyltransferase esterifies an acyl-group to the sn-1 position of sn-glycerol 3-phosphate to form 1-acyl-sn-glycerol 3-phosphate (lysophosphatidic acid or LPA). Third, the enzyme 1-acyl-sn-glycerol-3-phosphate acyltransferase converts LPA into phosphatidic acid (PA or 1,2-diacyl-sn-glycerol 3-phosphate) by esterifying an acyl-group to the sn-2 position of the glycerol backbone. PA is then transferred to the inner mitochondrial membrane to continue cardiolipin synthesis. Fourth, magnesium-dependent phosphatidate cytidylyltransferase catalyzes the conversion of PA into CDP-diacylglycerol. Fifth, CDP-diacylglycerol--glycerol-3-phosphate 3-phosphatidyltransferase synthesizes phosphatidylglycerophosphate (PGP). Sixth, phosphatidylglycerophosphatase and protein-tyrosine phosphatase dephosphorylates PGP to form phosphatidylglycerol (PG). Last, cardiolipin synthase catalyzes the synthesis of cardiolipin by transferring a phosphatidyl group from a second CDP-diacylglycerol to PG. It requires a divalent metal cation cofactor.

References
PMID 15057822, PMID 22673903, PMID 15489334, PMID 15632090